# Novobiocin biosynthesis - Clostridium felsineum DSM 7320
KEGG pathway crw00401
Organism: Clostridium felsineum DSM 7320 (Prokaryotes > Bacteria > Clostridia > Clostridium)
The steps and any description are KEGG's general ones. This genome's genes are matched to them by orthology.
Class: Metabolism > Biosynthesis of other secondary metabolites

## Reactions
* L-Tyrosine <=> 3-(4-Hydroxyphenyl)pyruvate. L-Tyrosine + 2-Oxoglutarate <=> 3-(4-Hydroxyphenyl)pyruvate + L-Glutamate (R00734, EC 2.6.1.1, 2.6.1.9). Catalysed by aspartate aminotransferase: CROST_015440, CROST_024150; histidinol-phosphate aminotransferase: hisC_2 (CROST_038690); aspartate aminotransferase: aspC (CROST_036890).
* Prephenate => 3-(4-Hydroxyphenyl)pyruvate. Prephenate + NAD+ <=> 3-(4-Hydroxyphenyl)pyruvate + CO2 + NADH + H+ (R01728, EC 1.3.1.12). Catalysed by prephenate dehydrogenase: tyrC (CROST_014420).
